GCF_964062635.1_Pediococcus_ethanolidurans_CIRM-BIA2669_protein_gapfilled_noO2_appliedMedium (Shinzen31/models_gapfilled): Purine metabolism
Organism: an organism or community that the file does not name
47 reactions and 40 genes.
The model file names no subsystems; reactions are grouped by the subsystem or pathway that their identifiers have in BiGG, VMH, KEGG or MetaCyc, so a group may be only a fragment of its pathway.

1. 2'-Deoxyadenosine 5'-diphosphate:oxidized-thioredoxin 2'-oxidoreductase (rxn05231_c0), EC 1.17.4.1
   ADP + trdrd → dADP + H2O + trdox  (cytosol)
   Genes: (WP_260289871.1 or WP_260365498.1 or WP_020923860.1 or WP_260274883.1) and (WP_072533468.1 or WP_216753223.1) and (WP_367369452.1 or WP_367369453.1 or WP_216754192.1)

2. dATP:pyruvate 2-O-phosphotransferase (rxn00840_c0), EC 2.7.1.40
   dATP + Pyruvate ⇌ Phosphoenolpyruvate + H+ + dADP  (cytosol)
   Genes: WP_367369400.1

3. dGTP:pyruvate 2-O-phosphotransferase (rxn01354_c0), EC 2.7.1.40
   Pyruvate + dGTP ⇌ Phosphoenolpyruvate + H+ + dGDP  (cytosol)
   Genes: WP_367369400.1

4. ATP:(d)GMP phosphotransferase (rxn01509_c0), EC 2.7.4.12, 2.7.4.8
   dGMP + ATP + H+ ⇌ dGDP + ADP  (cytosol)
   Genes: WP_057806232.1

5. ATP:dAMP phosphotransferase (rxn01127_c0), EC 2.7.4.11, 2.7.4.3
   ATP + H+ + dAMP ⇌ ADP + dADP  (cytosol)
   Genes: WP_057807175.1

6. GTP:pyruvate 2-O-phosphotransferase (rxn00304_c0), EC 2.7.1.40
   Pyruvate + GTP → GDP + Phosphoenolpyruvate + H+  (cytosol)
   Genes: WP_367369400.1

7. Deoxyguanosine 5'-triphosphate:DNA deoxynucleotidyltransferase (DNA-directed) (rxn05817_c0), EC 2.7.7.7
   PPi → dGTP  (cytosol)

8. 2'-Deoxyinosine-5'-triphosphate pyrophosphohydrolase (rxn02518_c0), EC 3.6.1.-, 3.6.1.19
   dITP + H2O → dIMP + PPi + 2 H+  (cytosol)
   Genes: WP_216753453.1

9. ATP:AMP phosphotransferase (rxn00097_c0), EC 2.7.4.3
   ATP + AMP + H+ ⇌ 2 ADP  (cytosol)
   Genes: WP_057807175.1

10. GTP phosphohydrolase (vesicle-releasing) (rxn00241_c0), EC 3.6.1.15, 3.6.1.5, 3.6.5.1
   H2O + GTP → Phosphate + GDP + H+  (cytosol)
   Genes: WP_253953605.1 or WP_260365149.1

11. XTP pyrophosphohydrolase (rxn01962_c0), EC 3.6.1.-, 3.6.1.19, 3.6.1.66
   XTP + H2O → PPi + 2 H+ + XMP  (cytosol)
   Genes: WP_216753453.1

12. IMP:NAD+ oxidoreductase (rxn00834_c0), EC 1.1.1.205
   H2O + NAD + IMP ⇌ XMP + NADH + H+  (cytosol)
   Genes: WP_216762560.1

13. Xanthosine 5'-phosphate phosphohydrolase (rxn01961_c0), EC 3.1.3.5
   H2O + XMP → Xanthosine + Phosphate  (cytosol)
   Genes: WP_057806980.1

14. Xanthosine ribohydrolase (rxn01545_c0), EC 3.2.2.1, 3.2.2.8
   H2O + Xanthosine ⇌ D-Ribose + XAN  (cytosol)
   Genes: WP_216763170.1 or WP_263794927.1

15. Guanosine ribohydrolase (rxn01226_c0), EC 3.2.2.1, 3.2.2.8
   H2O + Guanosine ⇌ Guanine + D-Ribose  (cytosol)
   Genes: WP_216763170.1 or WP_263794927.1

16. Adenosine ribohydrolase (rxn00927_c0), EC 3.2.2.1, 3.2.2.7, 3.2.2.8
   H2O + Adenosine ⇌ D-Ribose + Adenine  (cytosol)
   Genes: WP_216763170.1

17. Inosine ribohydrolase (rxn01299_c0), EC 3.2.2.1, 3.2.2.2, 3.2.2.8
   H2O + Inosine ⇌ D-Ribose + HYXN  (cytosol)
   Genes: WP_263794927.1 or WP_216763170.1

18. IMP:diphosphate phospho-D-ribosyltransferase (rxn00836_c0), EC 2.4.2.8
   HYXN + PRPP → PPi + H+ + IMP  (cytosol)
   Genes: WP_216754473.1

19. Inosine 5'-monophosphate phosphohydrolase (rxn00831_c0), EC 3.1.3.5, 3.1.3.99
   IMP + H2O → Inosine + Phosphate  (cytosol)
   Genes: WP_057806980.1

20. IMP:L-aspartate ligase (GDP-forming) (rxn00838_c0), EC 6.3.4.4
   GTP + L-Aspartate + IMP → GDP + Adenylosuccinate + Phosphate + 2 H+  (cytosol)
   Genes: WP_057805996.1

21. N6-(1,2-dicarboxyethyl)AMP AMP-lyase (fumarate-forming) (rxn00800_c0), EC 4.3.2.2
   Adenylosuccinate ⇌ AMP + Fumarate  (cytosol)
   Genes: WP_367369235.1 or WP_367369235.1

22. 1-(5'-Phosphoribosyl)-5-amino-4-(N-succinocarboxamide)-imidazole AMP-lyase (rxn03136_c0), EC 4.3.2.2
   SAICAR ⇌ H+ + Fumarate + AICAR  (cytosol)
   Genes: WP_367369235.1

23. 1-(5'-Phosphoribosyl)-5-amino-4-imidazolecarboxamide:pyrophosphate phosphoribosyltransferase (rxn03039_c0), EC 2.4.2.7
   AICAR + PPi + H+ ⇌ 5-Amino-4-imidazolecarboxyamide + PRPP  (cytosol)
   Genes: WP_057806837.1

24. AMP:diphosphate phospho-D-ribosyltransferase (rxn00139_c0), EC 2.4.2.7, 2.4.2.8
   Adenine + PRPP → PPi + AMP + H+  (cytosol)
   Genes: WP_057806837.1

25. XMP:pyrophosphate phosphoribosyltransferase (rxn01544_c0), EC 2.4.2.22, 2.4.2.8
   XAN + PRPP → PPi + H+ + XMP  (cytosol)
   Genes: WP_216753319.1

26. Xanthosine-5'-phosphate:L-glutamine amido-ligase (AMP-forming) (rxn00917_c0), EC 6.3.5.2
   H2O + ATP + L-Glutamine + XMP → PPi + AMP + L-Glutamate + 3 H+ + GMP  (cytosol)
   Genes: WP_216754396.1 or WP_216754396.1

27. Guanosine 5'-monophosphate phosphohydrolase (rxn00913_c0), EC 3.1.3.5
   GMP + H2O → Phosphate + Guanosine  (cytosol)
   Genes: WP_057806980.1

28. ATP:GMP phosphotransferase (rxn00239_c0), EC 2.7.4.8
   ATP + H+ + GMP ⇌ ADP + GDP  (cytosol)
   Genes: WP_057806232.1 or WP_057805152.1

29. inosine-5'-phosphate:NADP+ oxidoreductase (aminating) (rxn00837_c0), EC 1.6.6.8, 1.7.1.7
   NADPH + 2 H+ + GMP → NADP + NH3 + IMP  (cytosol)
   Genes: WP_216753214.1

30. GMP:diphosphate 5-phospho-alpha-D-ribosyltransferase (rxn00915_c0), EC 2.4.2.22, 2.4.2.7, 2.4.2.8
   PRPP + Guanine → PPi + H+ + GMP  (cytosol)
   Genes: WP_216754473.1

31. Inosine 5'-triphosphate pyrophosphohydrolase (rxn00514_c0), EC 3.6.1.-, 3.6.1.19, 3.6.1.8
   H2O + ITP → PPi + 2 H+ + IMP  (cytosol)
   Genes: WP_216753453.1

32. 2',3'-Cyclic GMP 3'-nucleotidohydrolase (rxn03483_c0), EC 3.1.4.16
   2',3'-Cyclic GMP + H2O → Gp + H+  (cytosol)
   Genes: WP_263765869.1 or WP_216754119.1

33. guanosine-3',5'-bis(diphosphate) 3'-diphosphohydrolase (rxn00242_c0), EC 3.1.7.2
   Guanosine 3',5'-bis(diphosphate) + H2O → PPi + GDP  (cytosol)
   Genes: WP_216753990.1

34. GTP:RNA guanylyltransferase (DNA-directed) (rxn05846_c0), EC 2.7.7.48, 2.7.7.6
   PPi → GTP  (cytosol)

35. 2'-Deoxyguanosine 5'-diphosphate:oxidized-thioredoxin 2'-oxidoreductase (rxn05233_c0), EC 1.17.4.1
   GDP + trdrd → H2O + dGDP + trdox  (cytosol)
   Genes: WP_057807099.1 or WP_216753676.1 or ((WP_260289871.1 or WP_260365498.1 or WP_020923860.1 or WP_260274883.1) and (WP_072533468.1 or WP_216753223.1) and (WP_367369452.1 or WP_367369453.1 or WP_216754192.1))

36. ADPribose ribophosphohydrolase (rxn00775_c0), EC 3.6.1.-, 3.6.1.13, 3.6.1.21
   ADPribose + H2O → AMP + 2 H+ + ribose-5-phosphate  (cytosol)
   Genes: WP_057806889.1

37. rxn04457 (rxn04457_c0)
   5-Hydroxy-2-oxo-4-ureido-2,5-dihydro-1H-imidazole-5-carboxylate → CO2 + (R)-Allantoin  (cytosol)

38. 2'-Deoxyadenosine 5'-triphosphate:oxydized-thioredoxin 2'-oxidoreductase (rxn05232_c0), EC 1.17.4.2
   ATP + trdrd → H2O + dATP + trdox  (cytosol)
   Genes: WP_216753793.1

39. ATP:GTP 3'-diphosphotransferase (rxn00303_c0), EC 2.7.6.5
   ATP + GTP → Guanosine 5'-triphosphate,3'-diphosphate + AMP + 2 H+  (cytosol)
   Genes: WP_216753990.1 or WP_260365415.1 or WP_057784618.1

40. 2',3'-Cyclic AMP 3'-nucleotidohydrolase (rxn02521_c0), EC 3.1.4.16
   2',3'-Cyclic AMP + H2O → 3'-AMP + H+  (cytosol)
   Genes: WP_263765869.1 or WP_216754119.1

41. Adenosine aminohydrolase (rxn01137_c0), EC 3.5.4.4
   H2O + H+ + Adenosine → NH3 + Inosine  (cytosol)
   Genes: WP_216754115.1

42. 2'-Deoxyguanosine 5'-triphosphate:oxydized-thioredoxin 2'-oxidoreductase (rxn05234_c0), EC 1.17.4.2
   GTP + trdrd → H2O + dGTP + trdox  (cytosol)
   Genes: WP_216753793.1

43. ATP:deoxyadenosine 5'-phosphotransferase (rxn01508_c0), EC 2.7.1.76
   Deoxyadenosine + ATP → dAMP + ADP + H+  (cytosol)
   Genes: (WP_216753889.1 or WP_216762998.1) and (WP_216753889.1 or WP_216762998.1)

44. 2'-Deoxyadenosine 5'-monophosphate phosphohydrolase (rxn01507_c0), EC 3.1.3.5
   H2O + dAMP → Phosphate + Deoxyadenosine  (cytosol)
   Genes: WP_057806980.1

45. Deoxyadenosine aminohydrolase (rxn01858_c0), EC 3.5.4.4
   H2O + H+ + Deoxyadenosine → Deoxyinosine + NH3  (cytosol)
   Genes: WP_216754115.1

46. ATP:deoxyguanosine 5'-phosphotransferase (rxn01444_c0), EC 2.7.1.113
   Deoxyguanosine + ATP → ADP + H+ + dGMP  (cytosol)
   Genes: (WP_216753889.1 or WP_216762998.1) and (WP_216753889.1 or WP_216762998.1)

47. 2'-Deoxyguanosine 5'-monophosphate phosphohydrolase (rxn01445_c0), EC 3.1.3.5
   H2O + dGMP → Phosphate + Deoxyguanosine  (cytosol)
   Genes: WP_057806729.1 or WP_057806980.1

Genes: WP_057806980.1, WP_260289871.1, WP_260365498.1, WP_020923860.1, WP_260274883.1, WP_072533468.1, WP_216753223.1, WP_367369452.1, WP_367369453.1, WP_216754192.1, WP_057806232.1, WP_216753889.1, WP_216762998.1, WP_057805996.1, WP_367369400.1, WP_216753453.1, WP_216762560.1, WP_057807175.1, WP_216763170.1, WP_263794927.1, WP_057806837.1, WP_253953605.1, WP_260365149.1, WP_216754473.1, WP_216753319.1, WP_216754115.1, WP_057805152.1, WP_367369235.1, WP_216754396.1, WP_263765869.1, WP_216754119.1, WP_216753990.1, WP_057807099.1, WP_216753676.1, WP_057806889.1, WP_216753214.1, WP_216753793.1, WP_260365415.1, WP_057784618.1, WP_057806729.1